ecModel_batch (SysBioChalmers/EnzymeConstrained_humanModels): Sulfur metabolism
Organism: Homo sapiens
9 reactions and 5 genes.

reaction | equation | compartment | EC | gene rule | PMID
HMR_3861No1: (No1) | 3-sulfinoalanine [cytosol] + AKG [cytosol] + H+ [cytosol] + 8.6266e-07 prot_P17174 [extracellular] -> 3-sulfinylpyruvic acid [cytosol] + glutamate [cytosol] | several | - | GOT1 | -
HMR_3915No1: (No1) | SAM [cytosol] + THF [cytosol] + 5.008e-05 prot_P50135 [extracellular] -> 5-methyl-THF [cytosol] + SAH [cytosol] | several | - | HNMT | -
arm_HMR_4084: (arm) | H2O + PAP -> pmet_HMR_4084 | cytosol | - | BPNT2 or BPNT1 | -
HMR_4084No1: (No1) | pmet_HMR_4084 [cytosol] + 1.712e-05 prot_Q9NX62 [extracellular] -> AMP [cytosol] + Pi [cytosol] | several | - | BPNT2 | -
HMR_4084No2: (No2) | pmet_HMR_4084 [cytosol] + 2.5253e-05 prot_O95861 [extracellular] -> AMP [cytosol] + Pi [cytosol] | several | - | BPNT1 | -
arm_HMR_4187: (arm) | H2O + PAPS -> pmet_HMR_4187 | cytosol | - | BPNT2 or BPNT1 | -
HMR_4187No1: (No1) | 1.712e-05 prot_Q9NX62 [extracellular] + pmet_HMR_4187 [cytosol] -> adenylyl sulfate [cytosol] + Pi [cytosol] | several | - | BPNT2 | -
HMR_4187No2: (No2) | 2.5253e-05 prot_O95861 [extracellular] + pmet_HMR_4187 [cytosol] -> adenylyl sulfate [cytosol] + Pi [cytosol] | several | - | BPNT1 | -
HMR_4701No1: (No1) | dimethylglycine [cytosol] + H+ [cytosol] + SAH [cytosol] + 0.0042735 prot_Q9UL12 [extracellular] -> SAM [cytosol] + sarcosine [cytosol] | several | - | SARDH | -